Flagellar assembly - Bacillus thuringiensis HD-771
KEGG pathway bti02040
Organism: Bacillus thuringiensis HD-771 (Prokaryotes > Bacteria > Bacilli > Bacillus)
Genes are placed on KEGG's reference pathway by orthology. The organism may not use every step.
Class: Cellular Processes > Cell motility

## Genes
  flgB (BTG_12520): flagellar basal-body rod protein FlgB [K02387]
  flgC (BTG_12515): flagellar basal-body rod protein FlgC [K02388]
  flgD (BTG_12475): flagellar basal-body rod modification protein FlgD [K02389]
  flgE (BTG_12470): flagellar hook protein FlgE [K02390]
  flgG (BTG_12380): flagellar basal-body rod protein FlgG [K02392]
  flgK (BTG_12545): flagellar hook-associated protein 1 [K02396]
  flgL (BTG_12540): flagellar hook-associated protein 3 FlgL [K02397]
  flhA (BTG_12390): flagellar biosynthesis protein FlhA [K02400]
  flhB (BTG_12395): flagellar biosynthesis protein FlhB [K02401]
  fliD (BTG_12535): flagellar hook-associated protein 2 [K02407]
  fliE (BTG_12510): flagellar hook-basal body complex protein FliE [K02408]
  fliF (BTG_12505): flagellar M-ring protein FliF [K02409]
  fliG (BTG_12500): flagellar motor switch protein FliG [K02410]
  fliH (BTG_12495): flagellar assembly protein FliH [K02411]
  fliI (BTG_12490): flagellum-specific ATP synthase [K02412; EC 7.4.2.8]
  fliM (BTG_12425): flagellar motor switch protein FliM [K02416]
  BTG_12580: flagellar motor switch protein [K02417]
  fliP (BTG_12410): flagellar biosynthesis protein FliP [K02419]
  fliQ (BTG_12405): flagellar biosynthesis protein FliQ [K02420]
  fliR (BTG_12400): flagellar biosynthesis protein FliR [K02421]
  BTG_12530: flagellar secretion chaperone FliS [K02422]
  BTG_16970: L-cystine transport system substrate-binding protein [K02424]
  BTG_26315: flagellar motor protein MotA [K02556]
  BTG_12595: chemotaxis protein MotB [K02557]
  motB (BTG_26320): chemotaxis protein MotB [K02557]
  BTG_23025: RNA polymerase sigma-54 factor [K03092]
